One subsystem of AGORA2 Salmonella enterica subsp enterica serovar Agona str 42 E 09, a genome-scale metabolic model of Salmonella enterica subsp enterica serovar Agona str 42 E 09, version 2.01: 13 reactions and 23 genes.

- L-cysteinylglycine + H2O -> L-cysteine + Glycine in the cytosol. Alanyl Aminopeptidase (Cys-Gly) (EC 3.4.11.1, 3.4.11.2, 3.4.11.23, 3.4.13.-, 3.4.13.18), encoded by (SA42_RS24025 or WP_001018214.1) or SA42_RS16360 or SA42_RS12510 or SA42_RS16205 or SA42_RS17690 or (SA42_RS19620 or WP_000133541.1) or (SA42_RS18810 or SA42_RS17690).
- ATP + L-cysteine + L-glutamate -> ADP + gamma-L-Glutamyl-L-cysteine + H+ + phosphate in the cytosol. Gamma-Glutamylcysteine Synthetase (EC 6.3.2.2), encoded by SA42_RS09030 or WP_001196911.1 or WP_000611821.1.
- ATP + gamma-L-Glutamyl-L-cysteine + Glycine -> ADP + Reduced glutathione + H+ + phosphate in the cytosol. Glutathione Synthetase (EC 6.3.2.3), encoded by SA42_RS08085.
- 15(S)-HPETE(1-) + 2 Reduced glutathione <-> Oxidized glutathione + H2O + (15S)-15-Hydroxy-5,8,11-cis-13-trans-eicosatetraenoate in the cytosol. Glutathione: 15-HPETE oxidoreductase, encoded by SA42_RS08315 or WP_001181566.1.
- 2 Reduced glutathione + NADP+ <-> Oxidized glutathione + H+ + NADPH in the cytosol. glutathione disulfide reductase (EC 1.8.1.7), encoded by SA42_RS25545.
- 2 Reduced glutathione + Hydrogen peroxide -> Oxidized glutathione + 2 H2O in the cytosol. Glutathione Peroxidase (EC 1.11.1.9), encoded by (WP_001181566.1 or SA42_RS08315) or (WP_001181566.1 or SA42_RS08315).
- (gamma-Glutamylcysteine)n-glycine + Reduced glutathione <-> [Glu(-Cys)]n+1-Gly + Glycine in the cytosol. Glutathione:poly(4-glutamyl-cysteinyl)glycine 4-glutamylcysteinyltransferase, encoded by WP_000805111.1.
- gamma-L-Glutamyl-L-cysteine -> 5-oxoprolinate + L-cysteine in the cytosol. (5-L-Glutamyl)-L-Amino-Acid 5-Glutamyltransferase (Cyclizing) (EC 2.3.2.4), encoded by WP_001219167.1.
- 5-oxoprolinate + ATP + 2 H2O -> ADP + L-glutamate + H+ + phosphate in the cytosol. 5-Oxoproline Amidohydrolase (ATP-Hydrolysing) (Ir) (EC 3.5.2.9), encoded by WP_000105550.1 or SA42_RS08005.
- L-3-Cyanoalanine + L-glutamate + H+ <-> gamma-Glutamyl-beta-cyanoalanine + H2O in the cytosol. (5-Glutamyl)-peptide:amino-acid 5-glutamyltransferase (EC 2.3.2.2), encoded by SA42_RS09360.
- L-3-Cyanoalanine + L-glutamate + 2 H+ -> gamma-Glutamyl-3-aminopropiononitrile + CO2 + H2O in the cytosol. (5-Glutamyl)-peptide:amino-acid 5-glutamyltransferase (EC 2.3.2.2), encoded by SA42_RS09360.
- L-cysteinylglycine + L-glutamate -> Reduced glutathione + H2O in the cytosol. Gamma-glutamyltransferase (EC 2.3.2.2), encoded by SA42_RS09360.
- N1,N8-Bis(glutathionyl)spermidine + Hydroperoxide <-> H2O + ROH + Trypanothione disulfide in the cytosol. trypanothione:hydroperoxide oxidoreductase, encoded by WP_000152297.1 or WP_001068686.1.

Subsystem: Glutathione metabolism